Pyrimidine catabolism in Escherichia coli KTE220
Subsystem of AGORA2 Escherichia coli KTE220, a genome-scale metabolic model of Escherichia coli KTE220, version 2.01. It holds 16 reactions and 22 genes.

- 2-Deoxy-5-hydroxymethylcytidine-5-diphosphate + ATP <=> 2-Deoxy-5-hydroxymethylcytidine-5-triphosphate + ADP in the cytosol. ATP:2-deoxy-5-hydroxymethylcytidine-5-diphosphate phosphotransferase, encoded by WP_000963841.1.
- cytosine + H2O + H+ => Ammonium + uracil in the cytosol. Cytosine Deaminase (EC 3.5.4.1), encoded by A17E_RS22815 or WP_001443227.1.
- phosphate + Uridine <=> alpha-D-Ribose 1-phosphate + uracil in the cytosol. Pyrimidine-Nucleoside Phosphorylase (Uracil) (EC 2.4.2.2, 2.4.2.3), encoded by A17E_RS04670 or WP_000045172.1.
- dCTP + 2 H2O => dUMP + Ammonium + Diphosphate in the cytosol. dCTP aminohydrolase (dUMP-forming), encoded by A17E_RS13505 or WP_000553553.1.
- dUMP + H2O => Deoxyuridine + phosphate in the cytosol. 5-Nucleotidase (dUMP) (EC 3.1.3.5, 3.1.3.89), encoded by (A17E_RS04100 or A17E_RS04110 or A17E_RS04115 or A17E_RS22215) or A17E_RS10805.
- 5,6-dihydrouracil + H2O => N-carbamoyl-beta-alaninate + H+ in the cytosol. Dihydropyrimidinase (5, 6-Dihydrouracil) (EC 3.5.2.2), encoded by A17E_RS14570 or A17E_RS02890.
- 5,6-dihydrothymine + H2O => 3-Ureidoisobutyrate + H+ in the cytosol. Dihydropyrimidinase (Dihydrothymine) (EC 3.5.2.2), encoded by A17E_RS14570 or A17E_RS02890.
- dUTP + H2O => dUMP + H+ + Diphosphate in the cytosol. DUTP Diphosphatase (EC 3.6.1.-, 3.6.1.23, 3.6.1.9), encoded by (WP_000976070.1 or A17E_RS05775) or (WP_000892317.1 or WP_001305111.1 or A17E_RS08625).
- 5-Methylcytosine + H2O + H+ => Ammonium + Thymine in the cytosol. 5-Methylcytosine aminohydrolase (EC 3.5.4.1), encoded by WP_001443227.1 or A17E_RS22815.
- phosphate + Thymidine <=> 2-Deoxy-D-ribose 1-phosphate + Thymine in the cytosol. Thymidine Phosphorylase (EC 2.4.2.2, 2.4.2.4), encoded by WP_000477811.1 or A17E_RS01595.
- H2O + UMP => phosphate + Uridine in the cytosol. 5-Nucleotidase (UMP) (EC 3.1.3.5), encoded by A17E_RS22215 or A17E_RS04110 or A17E_RS04115 or A17E_RS04100.
- dCMP + H2O => Deoxycytidine + phosphate in the cytosol. 5-Nucleotidase (dCMP) (EC 3.1.3.5, 3.1.3.89), encoded by A17E_RS22215 or A17E_RS04115 or A17E_RS04110 or A17E_RS04100.
- Deoxycytidine + H2O + H+ => Deoxyuridine + Ammonium in the cytosol. Deoxycytidine Deaminase (EC 3.5.4.5), encoded by (WP_000553553.1 or A17E_RS13505) or A17E_RS22000.
- CMP + H2O => Cytidine + phosphate in the cytosol. 5-Nucleotidase (CMP) (EC 3.1.3.5, 3.1.3.91), encoded by A17E_RS04100 or A17E_RS22215 or A17E_RS04115 or A17E_RS04110.
- Cytidine + H2O + H+ => Ammonium + Uridine in the cytosol. Cytidine Deaminase (EC 3.5.4.5), encoded by (A17E_RS13505 or WP_000553553.1) or A17E_RS22000.
- dTMP + H2O => phosphate + Thymidine in the cytosol. 5-Nucleotidase (dTMP) (EC 3.1.3.35, 3.1.3.5, 3.1.3.89), encoded by A17E_RS04100 or A17E_RS04115 or A17E_RS04110 or A17E_RS22215.